Cardiolipin Biosynthesis CL(i-13:0/i-19:0/a-15:0/i-16:0)[rac] (SMP0525225)

Organism: Mus musculus
Category: Metabolite Pathway / Metabolic

Summary
Cardiolipin (CL) is an important component of the inner mitochondrial membrane where it constitutes about 20% of the total lipid composition. It is essential for the optimal function of numerous enzymes that are involved in mitochondrial energy metabolism (Wikipedia). Cardiolipin biosynthesis occurs mainly in the mitochondria, but there also exists an alternative synthesis route for CDP-diacylglycerol that takes place in the endoplasmic reticulum. This second route may supplement this pathway. All membrane-localized enzymes are coloured dark green in the image. First, dihydroxyacetone phosphate (or glycerone phosphate) from glycolysis is used by the cytosolic enzyme glycerol-3-phosphate dehydrogenase [NAD(+)] to synthesize sn-glycerol 3-phosphate. Second, the mitochondrial outer membrane enzyme glycerol-3-phosphate acyltransferase esterifies an acyl-group to the sn-1 position of sn-glycerol 3-phosphate to form 1-acyl-sn-glycerol 3-phosphate (lysophosphatidic acid or LPA). Third, the enzyme 1-acyl-sn-glycerol-3-phosphate acyltransferase converts LPA into phosphatidic acid (PA or 1,2-diacyl-sn-glycerol 3-phosphate) by esterifying an acyl-group to the sn-2 position of the glycerol backbone. PA is then transferred to the inner mitochondrial membrane to continue cardiolipin synthesis. Fourth, magnesium-dependent phosphatidate cytidylyltransferase catalyzes the conversion of PA into CDP-diacylglycerol. Fifth, CDP-diacylglycerol--glycerol-3-phosphate 3-phosphatidyltransferase synthesizes phosphatidylglycerophosphate (PGP). Sixth, phosphatidylglycerophosphatase and protein-tyrosine phosphatase dephosphorylates PGP to form phosphatidylglycerol (PG). Last, cardiolipin synthase catalyzes the synthesis of cardiolipin by transferring a phosphatidyl group from a second CDP-diacylglycerol to PG. It requires a divalent metal cation cofactor.

References
PMID 3027100, PMID 3755721, PMID 3015943, PMID 1721057, PMID 16682971, PMID 16141072